Path2Models BMID000000142004: Tropane, piperidine and pyridine alkaloid biosynthesis
Organism: Mycobacterium leprae (strain TN)
2 reactions and 1 gene.
The model assigns no subsystems; reactions are grouped by the KEGG pathway of their KEGG reaction, so a group may be only a fragment of its pathway. Arrows are two-way because the pipeline did not curate directions.

1. L-Phenylalanine:2-oxoglutarate aminotransferase, EC 2.6.1.1, 2.6.1.24, 2.6.1.42, 2.6.1.5, 2.6.1.57, 2.6.1.58, 2.6.1.60, 2.6.1.7, 2.6.1.9
   2-oxoglutarate + L-phenylalanine <-> keto-phenylpyruvate + L-glutamate  (intracellular)
   Genes: ML1258
   KEGG R00694

2. L-phenylalanine:pyruvate aminotransferase, EC 2.6.1.58
   pyruvate + L-phenylalanine <-> keto-phenylpyruvate + L-alanine zwitterion  (intracellular)
   Genes: ML1258
   KEGG R00692